AGORA2 Salmonella enterica subsp enterica serovar Agona str 06 O 05: NAD metabolism
Organism: Salmonella enterica subsp enterica serovar Agona str 06 O 05
20 reactions and 30 genes.

reaction | equation | compartment | EC | gene rule | PMID
ASPO1: L-aspartate oxidase | L-aspartate + H2O + O2 => Hydrogen peroxide + Ammonium + Oxaloacetate | cytosol | 1.4.3.16 | WP_000989185.1 or SA06_RS24560 | -
ASPO5: L-aspartate oxidase | L-aspartate + Fumarate => H+ + Iminoaspartate + Succinate | cytosol | 1.4.3.16 | - | -
QULNS: quinolinate synthase | Dihydroxyacetone phosphate + Iminoaspartate => 2 H2O + phosphate + quinolinate(2-) | cytosol | 4.1.99.- | 1265642.3.4305.peg | -
NNDPR: Nicotinate-Nucleotide Diphosphorylase (Carboxylating) | 2 H+ + 5-Phospho-alpha-D-ribose 1-diphosphate + quinolinate(2-) => CO2 + Nicotinate D-ribonucleotide + Diphosphate | cytosol | 2.4.2.19 | 1265642.3.430.peg | -
NNATr: Nicotinate-Nucleotide Adenylyltransferase | ATP + H+ + Nicotinate D-ribonucleotide => Deamino-NAD+ + Diphosphate | cytosol | 2.7.7.1, 2.7.7.18 | 1265642.3.580_4.peg | -
NADS1: NAD synthase (nh3) | ATP + Deamino-NAD+ + Ammonium => AMP + H+ + NAD+ + Diphosphate | cytosol | 6.3.1.5, 6.3.5.1 | 1265642.3.2495.peg | -
NADS2: NAD Synthase (Glutamine-Hydrolysing) | ATP + Deamino-NAD+ + L-glutamine + H2O => AMP + L-glutamate + H+ + NAD+ + Diphosphate | cytosol | 6.3.5.1 | WP_000970051.1 | -
NNDMBRT: Nicotinate-nucleotide dimethylbenzimidazole phosphoribosyltransferase | 5,6-Dimethylbenzimidazole + Nicotinate D-ribonucleotide => N1-(5-Phospho-alpha-D-ribosyl)-5,6-dimethylbenzimidazole + H+ + Nicotinate | cytosol | 2.4.2.21 | WP_001193986.1 or SA06_RS20065 | -
NAPRT: NAPRTase | H+ + Nicotinate + 5-Phospho-alpha-D-ribose 1-diphosphate => Nicotinate D-ribonucleotide + Diphosphate | cytosol | 2.4.2.11 | SA06_RS22100 or WP_000191407.1 | -
NT5C: Nicotinate D-Ribonucleotide Phosphohydrolase | H2O + Nicotinate D-ribonucleotide => Nicotinate D-ribonucleoside + phosphate | cytosol | 3.1.3.-, 3.1.3.5 | SA06_RS21820 or SA06_RS23945 or SA06_RS15615 | -
NP1_r: nucleotide phosphatase | H+ + Nicotinate + alpha-D-Ribose 1-phosphate <=> Nicotinate D-ribonucleoside + phosphate | cytosol | 2.4.2.1 | SA06_RS23640 or (WP_001119748.1 or WP_000224864.1) | -
ASPO6: L-aspartate oxidase | L-aspartate + O2 => Hydrogen peroxide + H+ + Iminoaspartate | cytosol | 1.4.3.16 | 1265642.3.3871.peg | -
NADK: NAD Kinase | ATP + NAD+ => ADP + H+ + NADP+ | cytosol | 2.7.1.23 | SA06_RS15000 | -
NADK2: NAD kinase (dTTP) | dTTP + NAD+ => dTDP + H+ + NADP+ | cytosol | 2.7.1.23 | SA06_RS15000 | -
NADPPPS: NADP phosphatase | H2O + NADP+ => NAD+ + phosphate | cytosol | 3.1.3.-, 3.1.3.1, 3.1.3.2 | WP_000830109.1 | -
NMNAT: nicotinamide-nucleotide adenylyltransferase | ATP + H+ + NMN => NAD+ + Diphosphate | cytosol | 2.7.7.1, 2.7.7.18 | SA06_RS23685 or SA06_RS09820 | -
NMNPH: NMN phosphatase | ADP + H+ + NMN => ATP + N-Ribosylnicotinamide | cytosol | 3.1.3.2 | SA06_RS23685 or SA06_RS24000 | -
PNP: Purine-Nucleoside Phosphorylase | phosphate + N-Ribosylnicotinamide <=> H+ + Nicotinamide + alpha-D-Ribose 1-phosphate | cytosol | 2.4.2.-, 2.4.2.1 | SA06_RS23640 or SA06_RS25100 or (WP_001119748.1 or WP_000224864.1) | -
NNAM: nicotinamidase | H2O + Nicotinamide => Nicotinate + Ammonium | cytosol | 3.5.1.19 | SA06_RS18575 | -
THD1: NAD(P) transhydrogenase (B-specific) | NAD+ + NADPH <=> NADH + NADP+ | cytosol | 1.6.1.1 | (SA06_RS21890 or WP_001120791.1) or SA06_RS14270 or (WP_000014056.1 or SA06_RS14275) | -

Genes: WP_000989185.1, SA06_RS24560, 1265642.3.3871.peg, SA06_RS15000, WP_000830109.1, 1265642.3.2495.peg, WP_000970051.1, SA06_RS22100, WP_000191407.1, SA06_RS23685, SA06_RS09820, SA06_RS24000, SA06_RS18575, 1265642.3.580_4.peg, WP_001193986.1, SA06_RS20065, 1265642.3.430.peg, SA06_RS23640, WP_001119748.1, WP_000224864.1, SA06_RS21820, SA06_RS23945, SA06_RS15615, SA06_RS25100, 1265642.3.4305.peg, SA06_RS21890, WP_001120791.1, SA06_RS14270, WP_000014056.1, SA06_RS14275